Lactobacillus rhamnosus strain R19-3 (Tjmoutinho/Lactobacillus): Terpenoid backbone biosynthesis
Organism: Lacticaseibacillus rhamnosus
9 reactions and 10 genes.
The model file names no subsystems; reactions are grouped by the subsystem or pathway that their identifiers have in BiGG, VMH, KEGG or MetaCyc, so a group may be only a fragment of its pathway.

1. ATP:(R)-mevalonate 5-phosphotransferase (rxn01607_c), EC 2.7.1.36
   ATP + Mevalonic acid <-> ADP + H+ + 5-phosphomevalonate  (cytosol)
   Genes: 47715_._137_._peg_._1048

2. ATP:(R)-5-phosphomevalonate phosphotransferase (rxn02322_c), EC 2.7.4.2
   ATP + H+ + 5-phosphomevalonate <-> ADP + 5-diphosphomevalonate  (cytosol)
   Genes: 47715_._137_._peg_._3116

3. ATP:(R)-5-diphosphomevalonate carboxy-lyase (adding ATP; isopentenyl-diphosphate-forming) (rxn00829_c), EC 4.1.1.33
   ATP + 5-diphosphomevalonate -> ADP + Phosphate + CO2 + Isopentenyldiphosphate  (cytosol)
   Genes: 47715_._137_._peg_._1049

4. trans,trans-Farnesyl-diphosphate:isopentenyl-diphosphate farnesyltranstransferase (rxn01486_c), EC 2.5.1.29
   Isopentenyldiphosphate + Farnesyldiphosphate -> PPi + H+ + Geranylgeranyl diphosphate  (cytosol)
   Genes: (47715_._137_._peg_._202 or 47715_._137_._peg_._2406) or 47715_._137_._peg_._2405

5. Isopentenyl-diphosphate delta3-delta2-isomerase (rxn00830_c), EC 5.3.3.2
   Isopentenyldiphosphate <-> DMAPP  (cytosol)
   Genes: 47715_._137_._peg_._1050

6. Dimethylallyl-diphosphate:isopentenyl-diphosphate (rxn01213_c), EC 2.5.1.1
   Isopentenyldiphosphate + DMAPP -> PPi + H+ + Geranyldiphosphate  (cytosol)
   Genes: 47715_._137_._peg_._913

7. Geranyl-diphosphate:isopentenyl-diphosphate geranyltrans-transferase (rxn01466_c), EC 2.5.1.10
   Isopentenyldiphosphate + Geranyldiphosphate -> PPi + H+ + Farnesyldiphosphate  (cytosol)
   Genes: 47715_._137_._peg_._913 or 47715_._137_._peg_._913

8. Undecaprenyl diphosphate synthase (rxn09345_c), EC 2.5.1.31
   8 Isopentenyldiphosphate + Farnesyldiphosphate <-> 8 PPi + 8 H+ + Bactoprenyl diphosphate  (cytosol)
   Genes: 47715_._137_._peg_._968

9. (R)-Mevalonate:NAD+ oxidoreductase (CoA-acetylating) (rxn01500_c), EC 1.1.1.88
   2 NAD + CoA + Mevalonic acid <-> 2 NADH + 2 H+ + HMG-CoA  (cytosol)
   Genes: 47715_._137_._peg_._1147